Alanine and aspartate metabolism in Lactobacillus gasseri SJ 9E US
Subsystem of AGORA2 Lactobacillus gasseri SJ 9E US, a genome-scale metabolic model of Lactobacillus gasseri SJ 9E US, version 2.01. It holds 8 reactions and 8 genes.
Reactions are grouped by the subsystem they have in other AGORA2 strains.

1. Alanine Racemase (ALAR), EC 5.1.1.1
   L-alanine <-> D-alanine  (cytoplasm)
   Genes: 575603.3.1118.peg

2. D-alanine--D-alanine ligase (EC 6.3.2.4) (ALAALA)
   2 D-alanine + ATP -> ADP + D-Alanyl-D-alanine + H+ + phosphate  (cytoplasm)

3. Argininosuccinate Lyase (ARGSL), EC 4.3.2.1
   N(omega)-(L-Arginino)succinate <-> L-arginine + Fumarate  (cytoplasm)
   Genes: 575603.3.996_25.peg

4. N-Acetyl-L-Aspartate Amidohydrolase (NACASPAH), EC 3.5.1.15
   N-acetyl-L-aspartate(2-) + H2O -> Acetate + L-aspartate  (cytoplasm)
   Genes: HMPREF0516_RS08285 or HMPREF0516_RS02515

5. Asparagine Synthase (Glutamine-Hydrolysing) (ASNS1), EC 6.3.5.4
   L-aspartate + ATP + L-glutamine + H2O -> AMP + L-asparagine + L-glutamate + H+ + Diphosphate  (cytoplasm)
   Genes: 575603.3.1246_11.peg

6. L-Asparagine Amidohydrolase / Cyanoamino Acid Metabolism / Nitrogen Metabolism Ec:3.5.1.1 Ec:3.5.1.38 (r0127)
   L-asparagine + H2O -> L-aspartate + Ammonium  (cytoplasm)
   Genes: 575603.3.269_16.peg

7. asparagine synthetase (ASNS2), EC 6.3.1.1
   L-aspartate + ATP + Ammonium -> AMP + L-asparagine + H+ + Diphosphate  (cytoplasm)
   Genes: 575603.3.1479.peg

8. Aspartate Transaminase (ASPTA), EC 2.6.1.1
   2-Oxoglutarate + L-aspartate <-> L-glutamate + Oxaloacetate  (cytoplasm)
   Genes: 575603.3.684.peg